A KEGG organism pathway
Organism: Alteromonas australica H 17 (Prokaryotes > Bacteria > other Gammaproteobacteria > Alteromonas)
The steps and any description are KEGG's general ones. This genome's genes are matched to them by orthology.

Reaction sequence 1
(1) ADP => dADP. dADP + Thioredoxin disulfide + H2O <=> Thioredoxin + ADP (R02017, EC 1.17.4.1). Catalysed by ribonucleoside-diphosphate reductase alpha chain: EP13_10550; ribonucleoside-diphosphate reductase beta chain: EP13_10555.
(2) dADP <=> dATP. ATP + dADP <=> ADP + dATP (R01137, EC 2.7.4.6). Catalysed by nucleoside-diphosphate kinase: EP13_12970.
(3) New starting compound: GDP => dGDP. dGDP + Thioredoxin disulfide + H2O <=> GDP + Thioredoxin (R02019, EC 1.17.4.1). Catalysed by ribonucleoside-diphosphate reductase alpha chain: EP13_10550; ribonucleoside-diphosphate reductase beta chain: EP13_10555.
(4) dGDP <=> dGTP. ATP + dGDP <=> ADP + dGTP (R01857, EC 2.7.4.6). Catalysed by nucleoside-diphosphate kinase: EP13_12970.
(5) New starting compound: CDP => dCDP. dCDP + Thioredoxin disulfide + H2O <=> Thioredoxin + CDP (R02024, EC 1.17.4.1). Catalysed by ribonucleoside-diphosphate reductase alpha chain: EP13_10550; ribonucleoside-diphosphate reductase beta chain: EP13_10555.
(6) dCDP <=> dCTP. ATP + dCDP <=> ADP + dCTP (R02326, EC 2.7.4.6). Catalysed by nucleoside-diphosphate kinase: EP13_12970.
(7) New starting compound: UDP <=> dUDP. dUDP + Thioredoxin disulfide + H2O <=> Thioredoxin + UDP (R02018, EC 1.17.4.1). Catalysed by ribonucleoside-diphosphate reductase alpha chain: EP13_10550; ribonucleoside-diphosphate reductase beta chain: EP13_10555.
(8) dUDP <=> dUTP. ATP + dUDP <=> ADP + dUTP (R02331, EC 2.7.4.6). Catalysed by nucleoside-diphosphate kinase: EP13_12970.

Reaction sequence 2
(1) IMP => Xanthosine 5'-phosphate. IMP + NAD+ + H2O <=> Xanthosine 5'-phosphate + NADH + H+ (R01130, EC 1.1.1.205). Catalysed by IMP dehydrogenase: EP13_12915.
(2) Xanthosine 5'-phosphate => GMP. ATP + Xanthosine 5'-phosphate + Ammonia <=> AMP + Diphosphate + GMP (R01230, EC 6.3.5.2). Catalysed by GMP synthase (glutamine-hydrolysing): guaA (EP13_12910). Alternatively: ATP + Xanthosine 5'-phosphate + L-Glutamine + H2O <=> AMP + Diphosphate + GMP + L-Glutamate (R01231, EC 6.3.5.2). Catalysed by GMP synthase (glutamine-hydrolysing): guaA.
(3) GMP <=> GDP. ATP + GMP <=> ADP + GDP (R00332, EC 2.7.4.8). Catalysed by guanylate kinase: EP13_00655.
(4) GDP <=> GTP. ATP + GDP <=> ADP + GTP (R00330, EC 2.7.4.6). Catalysed by nucleoside-diphosphate kinase: EP13_12970.

Reaction sequence 3
(1) UMP <=> UDP. ATP + UMP <=> ADP + UDP (R00158, EC 2.7.4.22). Catalysed by uridylate kinase: EP13_04785.
(2) UDP <=> UTP. ATP + UDP <=> ADP + UTP (R00156, EC 2.7.4.6). Catalysed by nucleoside-diphosphate kinase: EP13_12970.
(3) UTP => CTP. ATP + UTP + Ammonia <=> ADP + Orthophosphate + CTP (R00571, EC 6.3.4.2). Catalysed by CTP synthase: pyrG (EP13_04505). Alternatively: ATP + UTP + L-Glutamine + H2O <=> ADP + Orthophosphate + CTP + L-Glutamate (R00573, EC 6.3.4.2). Catalysed by CTP synthase: pyrG.
(4) CTP <=> CDP. ATP + CDP <=> ADP + CTP (R00570, EC 2.7.4.6). Catalysed by nucleoside-diphosphate kinase: EP13_12970.

Reaction sequence 4 (genes listed for only part of it)
(1) AMP => IMP. Reaction R00181. No gene is listed for this step.
(2) IMP => Inosine. IMP + H2O <=> Inosine + Orthophosphate (R01126, EC 3.1.3.5, 3.1.3.-). Catalysed by 5'/3'-nucleotidase: EP13_02940; GMP/IMP 5'-nucleotidase: EP13_18650.
(3) From the substrate of step 1: AMP => Adenosine. AMP + H2O <=> Adenosine + Orthophosphate (R00183, EC 3.1.3.5). Catalysed by 5'/3'-nucleotidase: EP13_02940.
(4) Adenosine => Inosine. Adenosine + H2O <=> Inosine + Ammonia (R01560, EC 3.5.4.4). Catalysed by purine-nucleoside/S-methyl-5'-thioadenosine phosphorylase / adenosine deaminase: EP13_12450.
(5) Inosine <=> Hypoxanthine. Inosine + Orthophosphate <=> Hypoxanthine + alpha-D-Ribose 1-phosphate (R01863, EC 2.4.2.1). Catalysed by purine-nucleoside/S-methyl-5'-thioadenosine phosphorylase / adenosine deaminase: EP13_12450; purine/pyrimidine-nucleoside phosphorylase: EP13_05360.
(6) Hypoxanthine => Xanthine. Hypoxanthine + NAD+ + H2O <=> Xanthine + NADH + H+ (R01768, EC 1.17.1.4). Catalysed by xanthine dehydrogenase YagR molybdenum-binding subunit: EP13_13545; xanthine dehydrogenase YagS FAD-binding subunit: EP13_13540; xanthine dehydrogenase small subunit: EP13_07890; xanthine dehydrogenase large subunit: EP13_07885; xanthine dehydrogenase YagT iron-sulfur-binding subunit: EP13_13535.
(7) Xanthine => Urate. Xanthine + NAD+ + H2O <=> Urate + NADH + H+ (R02103, EC 1.17.1.4). Catalysed by xanthine dehydrogenase YagR molybdenum-binding subunit: EP13_13545; xanthine dehydrogenase YagS FAD-binding subunit: EP13_13540; xanthine dehydrogenase small subunit: EP13_07890; xanthine dehydrogenase large subunit: EP13_07885; xanthine dehydrogenase YagT iron-sulfur-binding subunit: EP13_13535.

Reaction sequence 5
(1) IMP => N6-(1,2-Dicarboxyethyl)-AMP. GTP + IMP + L-Aspartate <=> GDP + Orthophosphate + N6-(1,2-Dicarboxyethyl)-AMP (R01135, EC 6.3.4.4). Catalysed by adenylosuccinate synthase: EP13_02625.
(2) N6-(1,2-Dicarboxyethyl)-AMP => AMP. N6-(1,2-Dicarboxyethyl)-AMP <=> Fumarate + AMP (R01083, EC 4.3.2.2). Catalysed by adenylosuccinate lyase: EP13_09010.
(3) AMP <=> ADP. ATP + AMP <=> 2 ADP (R00127, EC 2.7.4.3). Catalysed by adenylate kinase: EP13_12320.
(4) ADP <=> ATP. ATP + NDP <=> ADP + Nucleoside triphosphate (R00331, EC 2.7.4.6). Catalysed by nucleoside-diphosphate kinase: EP13_12970.

Reaction sequence 6
(1) GMP => Guanosine. GMP + H2O <=> Guanosine + Orthophosphate (R01227, EC 3.1.3.5, 3.1.3.-). Catalysed by 5'/3'-nucleotidase: EP13_02940; GMP/IMP 5'-nucleotidase: EP13_18650.
(2) Guanosine <=> Guanine. Guanosine + Orthophosphate <=> Guanine + alpha-D-Ribose 1-phosphate (R02147, EC 2.4.2.1). Catalysed by purine-nucleoside/S-methyl-5'-thioadenosine phosphorylase / adenosine deaminase: EP13_12450; purine/pyrimidine-nucleoside phosphorylase: EP13_05360.
(3) Guanine => Xanthine. Guanine + H2O <=> Xanthine + Ammonia (R01676, EC 3.5.4.3). Catalysed by guanine deaminase: EP13_07865.
(4) Xanthine => Urate. Reaction R02103 (EP13_13545, EP13_13540, EP13_07890, EP13_07885, EP13_13535), as in step 7 of reaction sequence 4.

Reaction sequence 7 (genes listed for only part of it)
(1) UDP <=> dUDP. Reaction R02018 (EP13_10550, EP13_10555), as in step 7 of reaction sequence 1.
(2) dUDP <=> dUTP. Reaction R02331 (EP13_12970), as in step 8 of reaction sequence 1.
(3) dUTP => dUMP. Reaction R02100. No gene is listed for this step.
(4) dUMP => dTMP. dUMP + 5,10-Methylenetetrahydrofolate <=> Dihydrofolate + dTMP (R02101, EC 2.1.1.45). Catalysed by thymidylate synthase: EP13_03045.
(5) dTMP => dTDP. ATP + dTMP <=> ADP + dTDP (R02094, EC 2.7.4.9). Catalysed by dTMP kinase: EP13_11095.
(6) dTDP <=> dTTP. ATP + dTDP <=> ADP + dTTP (R02093, EC 2.7.4.6). Catalysed by nucleoside-diphosphate kinase: EP13_12970.

Further reactions
- AMP => Adenine. AMP + H2O <=> Adenine + D-Ribose 5-phosphate (R00182, EC 3.2.2.4). Catalysed by pyrimidine/purine-5'-nucleotide nucleosidase: EP13_04685.
- Adenine <=> AMP. AMP + Diphosphate <=> Adenine + 5-Phospho-alpha-D-ribose 1-diphosphate (R00190, EC 2.4.2.7). Catalysed by adenine phosphoribosyltransferase: EP13_12360.
- Adenine => Hypoxanthine. Adenine + H2O <=> Hypoxanthine + Ammonia (R01244, EC 3.5.4.2). Catalysed by adenine deaminase: EP13_08490.
- dGTP => Deoxyguanosine. dGTP + H2O <=> Deoxyguanosine + Triphosphate (R01856, EC 3.1.5.1). Catalysed by dGTPase: EP13_11010.
- dGMP => Deoxyguanosine. dGMP + H2O <=> Deoxyguanosine + Orthophosphate (R01968, EC 3.1.3.5, 3.1.3.89). Catalysed by 5'/3'-nucleotidase: EP13_02940; 5'-deoxynucleotidase: EP13_11005.
- dGMP <=> dGDP. ATP + dGMP <=> ADP + dGDP (R02090, EC 2.7.4.8). Catalysed by guanylate kinase: EP13_00655.
- CMP => Cytosine. CMP + H2O <=> Cytosine + D-Ribose 5-phosphate (R00510, EC 3.2.2.10). Catalysed by pyrimidine/purine-5'-nucleotide nucleosidase: EP13_04685.
- Uracil => UMP. UMP + Diphosphate <=> Uracil + 5-Phospho-alpha-D-ribose 1-diphosphate (R00966, EC 2.4.2.9). Catalysed by uracil phosphoribosyltransferase: upp (EP13_13410).
- UMP => Uridine. UMP + H2O <=> Uridine + Orthophosphate (R00963, EC 3.1.3.5). Catalysed by 5'/3'-nucleotidase: EP13_02940.
- Uridine => UMP. ATP + Uridine <=> ADP + UMP (R00964, EC 2.7.1.48). Catalysed by uridine kinase: EP13_16385.
- UMP => Uracil. UMP + H2O <=> Uracil + D-Ribose 5-phosphate (R12955, EC 3.2.2.10). Catalysed by pyrimidine/purine-5'-nucleotide nucleosidase: EP13_04685.
- Uridine => UMP. GTP + Uridine <=> GDP + UMP (R00968, EC 2.7.1.48). Catalysed by uridine kinase: EP13_16385.
- Uridine <=> Uracil. Uridine + Orthophosphate <=> Uracil + alpha-D-Ribose 1-phosphate (R01876, EC 2.4.2.2). Catalysed by purine/pyrimidine-nucleoside phosphorylase: EP13_05360.
- CMP => Cytidine. CMP + H2O <=> Cytidine + Orthophosphate (R00511, EC 3.1.3.5). Catalysed by 5'/3'-nucleotidase: EP13_02940.
- Cytidine => CMP. ATP + Cytidine <=> ADP + CMP (R00513, EC 2.7.1.48). Catalysed by uridine kinase: EP13_16385.
- CMP <=> CDP. ATP + CMP <=> ADP + CDP (R00512, EC 2.7.4.25). Catalysed by CMP/dCMP kinase: EP13_10525.
- Cytidine => CMP. GTP + Cytidine <=> GDP + CMP (R00517, EC 2.7.1.48). Catalysed by uridine kinase: EP13_16385.
- Cytidine => Uridine. Cytidine + H2O <=> Uridine + Ammonia (R01878, EC 3.5.4.5). Catalysed by cytidine deaminase: EP13_09325.
- Cytidine <=> Cytosine. Cytidine + Orthophosphate <=> Cytosine + alpha-D-Ribose 1-phosphate (R02296, EC 2.4.2.2). Catalysed by purine/pyrimidine-nucleoside phosphorylase: EP13_05360.
- dUMP => dUDP. ATP + dUMP <=> ADP + dUDP (R02098, EC 2.7.4.9). Catalysed by dTMP kinase: EP13_11095.
- dUMP => Deoxyuridine. dUMP + H2O <=> Deoxyuridine + Orthophosphate (R02102, EC 3.1.3.5, 3.1.3.89). Catalysed by 5'/3'-nucleotidase: EP13_02940; 5'-deoxynucleotidase: EP13_11005.
- Deoxyuridine => dUMP. ATP + Deoxyuridine <=> ADP + dUMP (R02099, EC 2.7.1.21). Catalysed by thymidine kinase: EP13_13400.
- dCMP => Deoxycytidine. dCMP + H2O <=> Deoxycytidine + Orthophosphate (R01664, EC 3.1.3.5, 3.1.3.89). Catalysed by 5'/3'-nucleotidase: EP13_02940; 5'-deoxynucleotidase: EP13_11005.
- dCMP <=> dCDP. ATP + dCMP <=> ADP + dCDP (R01665, EC 2.7.4.25). Catalysed by CMP/dCMP kinase: EP13_10525.
- Deoxycytidine => Deoxyuridine. Deoxycytidine + H2O <=> Deoxyuridine + Ammonia (R02485, EC 3.5.4.5). Catalysed by cytidine deaminase: EP13_09325.
- dCTP => dUTP. dCTP + H2O <=> dUTP + Ammonia (R02325, EC 3.5.4.13). Catalysed by dCTP deaminase: EP13_11850.
- dTMP => Thymidine. dTMP + H2O <=> Thymidine + Orthophosphate (R01569, EC 3.1.3.5, 3.1.3.89). Catalysed by 5'/3'-nucleotidase: EP13_02940; 5'-deoxynucleotidase: EP13_11005.
- Thymidine => dTMP. ATP + Thymidine <=> ADP + dTMP (R01567, EC 2.7.1.21). Catalysed by thymidine kinase: EP13_13400.
- dTMP => Thymine. dTMP + H2O <=> Thymine + 2-Deoxy-D-ribose 1-phosphate (R12956, EC 3.2.2.10). Catalysed by pyrimidine/purine-5'-nucleotide nucleosidase: EP13_04685.
- Thymidine <=> Thymine. Thymidine + Orthophosphate <=> Thymine + 2-Deoxy-D-ribose 1-phosphate (R01570, EC 2.4.2.2). Catalysed by purine/pyrimidine-nucleoside phosphorylase: EP13_05360.
- dTTP => dTMP. dTTP + H2O <=> dTMP + Diphosphate (R11323, EC 3.6.1.9, 3.6.1.-). Catalysed by nucleoside triphosphate diphosphatase: EP13_03710; nucleoside triphosphate pyrophosphatase: EP13_01220.
- Adenosine <=> Adenine. Adenosine + Orthophosphate <=> Adenine + alpha-D-Ribose 1-phosphate (R01561, EC 2.4.2.1). Catalysed by purine-nucleoside/S-methyl-5'-thioadenosine phosphorylase / adenosine deaminase: EP13_12450; purine/pyrimidine-nucleoside phosphorylase: EP13_05360.
- Xanthosine 5'-phosphate => Xanthosine. Xanthosine 5'-phosphate + H2O <=> Xanthosine + Orthophosphate (R02719, EC 3.1.3.5). Catalysed by 5'/3'-nucleotidase: EP13_02940.
- Xanthosine <=> Xanthine. Xanthosine + Orthophosphate <=> Xanthine + alpha-D-Ribose 1-phosphate (R02297, EC 2.4.2.1). Catalysed by purine/pyrimidine-nucleoside phosphorylase: EP13_05360.
- ATP => AMP. ATP + H2O <=> AMP + Diphosphate (R00087, EC 3.6.1.9). Catalysed by nucleoside triphosphate diphosphatase: EP13_03710.
- GTP => GMP. GTP + H2O <=> GMP + Diphosphate (R00426, EC 3.6.1.9). Catalysed by nucleoside triphosphate diphosphatase: EP13_03710.
- UTP => UMP. UTP + H2O <=> UMP + Diphosphate (R00662, EC 3.6.1.9, 3.6.1.-). Catalysed by nucleoside triphosphate diphosphatase: EP13_03710; nucleoside triphosphate pyrophosphatase: EP13_01220; UTP pyrophosphatase: EP13_06820.
- CTP => CMP. CTP + H2O <=> CMP + Diphosphate (R00515, EC 3.6.1.9, 3.6.1.-). Catalysed by nucleoside triphosphate diphosphatase: EP13_03710; nucleoside triphosphate pyrophosphatase: EP13_01220.
- XTP => Xanthosine 5'-phosphate. XTP + H2O <=> Xanthosine 5'-phosphate + Diphosphate (R02720, EC 3.6.1.66). Catalysed by XTP/dITP diphosphohydrolase: EP13_04435.
- dIDP <=> dITP. ATP + dIDP <=> ADP + dITP (R03530, EC 2.7.4.6). Catalysed by nucleoside-diphosphate kinase: EP13_12970.
- dITP => 2'-Deoxyinosine 5'-phosphate. dITP + H2O <=> 2'-Deoxyinosine 5'-phosphate + Diphosphate (R03531, EC 3.6.1.66). Catalysed by XTP/dITP diphosphohydrolase: EP13_04435.
- 2'-Deoxyinosine 5'-phosphate => Deoxyinosine. 2'-Deoxyinosine 5'-phosphate + H2O <=> Deoxyinosine + Orthophosphate (R12958, EC 3.1.3.5, 3.1.3.89). Catalysed by 5'/3'-nucleotidase: EP13_02940; 5'-deoxynucleotidase: EP13_11005.
- XTP => XDP. XTP + H2O <=> XDP + Orthophosphate (R12589, EC 3.6.1.73). Catalysed by inosine/xanthosine triphosphatase: EP13_18645.
- ITP => IDP. ITP + H2O <=> IDP + Orthophosphate (R00719, EC 3.6.1.73). Catalysed by inosine/xanthosine triphosphatase: EP13_18645.
- IDP <=> ITP. ATP + IDP <=> ADP + ITP (R00722, EC 2.7.4.6). Catalysed by nucleoside-diphosphate kinase: EP13_12970.
- dAMP <=> dADP. ATP + dAMP <=> ADP + dADP (R01547, EC 2.7.4.3). Catalysed by adenylate kinase: EP13_12320.
- dAMP => Deoxyadenosine. dAMP + H2O <=> Deoxyadenosine + Orthophosphate (R02088, EC 3.1.3.5, 3.1.3.89). Catalysed by 5'/3'-nucleotidase: EP13_02940; 5'-deoxynucleotidase: EP13_11005.

The pathway described above: Nucleotide metabolism - Alteromonas australica H 17
KEGG pathway aal01232
Class: Pathway map

Modules complete in this genome
- Adenine ribonucleotide biosynthesis, IMP => ADP,ATP (M00049)
- Guanine ribonucleotide biosynthesis, IMP => GDP,GTP (M00050)
- Pyrimidine ribonucleotide biosynthesis, UMP => UDP/UTP,CDP/CTP (M00052)
- Deoxyribonucleotide biosynthesis, ADP/GDP/CDP/UDP => dATP/dGTP/dCTP/dUTP (M00053)
- Guanine ribonucleotide degradation, GMP => Urate (M00959)
- Adenine ribonucleotide degradation, AMP => Urate (M00958)
